Cysteine and methionine metabolism in [Eubacterium] sp. CAG:841 (metagenomic species pangenome msp_1003)
Subsystem of Gut microbiome atlas model msp_1003, a genome-scale metabolic model of [Eubacterium] sp. CAG:841 (metagenomic species pangenome msp_1003). It holds 28 reactions.
The model file names no subsystems; reactions are grouped by the subsystem or pathway that their identifiers have in BiGG, VMH, KEGG or MetaCyc, so a group may be only a fragment of its pathway.

reaction | equation | compartment | EC | gene rule | PMID
rxn00423: serine O-acetyltransferase | Acetyl-CoA + L-Serine -> CoA + O-Acetyl-L-serine | cytosol | 2.3.1.30 | - | -
rxn00649: O3-Acetyl-L-serine acetate-lyase (adding hydrogen sulfide) | H2S + O-Acetyl-L-serine -> Acetate + H+ + L-Cysteine | cytosol | 2.5.1.47, 2.5.1.65, 4.2.99.8 | - | -
rxn00566: L-Cysteine L-homocysteine-lyase (deaminating) | H2O + L-Cysteine -> NH3 + Pyruvate + H2S | cytosol | 4.1.99.1, 4.4.1.1, 4.4.1.8 | - | -
rxn01735: L-Cystine Lysteine-lyase (deaminating) | H2O + L-Cystine <-> NH3 + Pyruvate + Thiocysteine | cytosol | 4.4.1.1, 4.4.1.8 | - | -
rxn00952: O-Acetyl-L-homoserine acetate-lyase (adding methanethiol) | H2S + O-Acetyl-L-homoserine -> Acetate + H+ + Homocysteine | cytosol | 2.5.1.49, 4.2.99.8, 4.2.99.10 | - | -
rxn00141: S-Adenosyl-L-homocysteine hydrolase | Adenosine + Homocysteine -> H2O + S-Adenosyl-homocysteine | cytosol | 3.3.1.1 | - | -
rxn00143: S-Adenosyl-L-homocysteine homocysteinylribohydrolase | H2O + S-Adenosyl-homocysteine <-> Adenine + S-Ribosylhomocysteine | cytosol | 3.2.2.9 | - | -
rxn01021: Methylthioadenosine methylthioribohydrolase | H2O + 5-Methylthioadenosine <-> Adenine + 5-Methylthio-D-ribose | cytosol | 3.2.2.16, 3.2.2.9 | - | -
rxn01022: 5'-Methylthioadenosine:orthophosphate | Phosphate + H+ + 5-Methylthioadenosine <-> Adenine + methylthioribose-1-phosphate | cytosol | 2.4.2.28 | - | -
rxn03057: 5-Methylthio-5-deoxy-D-ribose-1-phosphate ketol-isomerase | methylthioribose-1-phosphate <-> methylthioribulose-1-phosphate | cytosol | 5.3.1.23 | - | -
rxn05104: S-Methyl-5-thio-D-ribulose-1-phosphate hydro-lyase | methylthioribulose-1-phosphate -> H2O + 2,3-diketo5-methylthio-1-phosphopentane | cytosol | 4.2.1.109 | - | -
rxn05105: 2,3-diketo-5-methylthiopentyl-1-phosphate enolase | 2,3-diketo5-methylthio-1-phosphopentane <-> H+ + 2-Hydroxy-3-keto-5-methylthiopentenyl-1-phosphate | cytosol | 3.1.3.77 | - | -
rxn05106: 2-hydroxy-3-keto-5-methylthiopentenyl-1-phosphate phophatase | H2O + 2-Hydroxy-3-keto-5-methylthiopentenyl-1-phosphate -> Phosphate + H+ + 1,2-dihydroxy-3-keto-5-methylthiopentene | cytosol | 3.1.3.77 | - | -
rxn05092: 1,2-dihydroxy-5-(methylthio)pent-1-en-3-one:oxygen oxidoreductase | O2 + 1,2-dihydroxy-3-keto-5-methylthiopentene -> Formate + H+ + 4-methylthio 2-oxobutyrate | cytosol | 1.13.11.54 | - | -
rxn05108: 2-keto-4-methylthiobutyrate transamination | L-Glutamate + 4-methylthio 2-oxobutyrate <-> 2-Oxoglutarate + L-Methionine | cytosol | 2.6.1.5, 2.6.1.57 | - | -
rxn00647: L-Cysteine:2-oxoglutarate aminotransferase | 2-Oxoglutarate + L-Cysteine <-> L-Glutamate + Mercaptopyruvate | cytosol | 2.6.1.3, 2.6.1.1 | - | -
rxn01757: L-Cysteate:2-oxoglutarate aminotransferase | 2-Oxoglutarate + L-Cysteate <-> L-Glutamate + 3-Sulfopyruvate | cytosol | 2.6.1.1 | - | -
rxn01906: 3-Sulfino-L-alanine:2-oxoglutarate aminotransferase | L-Glutamate + 3-Sulfinopyruvate -> 2-Oxoglutarate + 3-Sulfinoalanine | cytosol | 2.6.1.1 | - | -
rxn02228: 3-Mercaptolactate:NAD+ oxidoreductase | NADH + H+ + Mercaptopyruvate -> NAD + 3-Mercaptolactate | cytosol | 1.1.1.27 | - | -
rxn00126: ATP:L-methione S-adenosyltransferase | H2O + ATP + L-Methionine <-> Phosphate + PPi + S-Adenosyl-L-methionine | cytosol | 2.5.1.6 | - | -
rxn00127: S-Adenosyl-L-methionine carboxy-lyase | S-Adenosyl-L-methionine + H+ -> CO2 + S-Adenosylmethioninamine | cytosol | 4.1.1.50 | - | -
rxn01406: S-Adenosylmethioninamine:putrescine 3-aminopropyltransferase | Putrescine + S-Adenosylmethioninamine -> H+ + 5-Methylthioadenosine + Spermidine | cytosol | 2.5.1.16 | - | -
rxn00693: 5-Methyltetrahydrofolate:L-homocysteine S-methyltransferase | 5-Methyltetrahydrofolate + Homocysteine -> L-Methionine + Tetrahydrofolate | cytosol | 2.1.1.13, 2.1.1.14 | - | -
rxn00645: L-Cysteine:oxygen oxidoreductase | O2 + L-Cysteine -> H+ + 3-Sulfinoalanine | cytosol | 1.13.11.20 | - | -
rxn00426: L-Serine hydro-lyase (deaminating) | L-Serine <-> H2O + Dehydroalanine | cytosol | 4.3.1.17 | - | -
rxn01365: D-Cysteine sulfide-lyase (deaminating) | H2O + D-Cysteine -> NH3 + Pyruvate + H2S | cytosol | 4.4.1.15 | - | -
rxn06078: O-Acetyl-L-homoserine acetate-lyase (adding methanethiol) | H2S2O3 + O-Acetyl-L-homoserine + trdrd -> Acetate + Sulfite + Homocysteine + trdox | cytosol | 2.5.1.49 | - | -
rxn07450: L-cysteate bisulfite-lyase (deaminating) | H2O + L-Cysteate -> NH3 + Pyruvate + Sulfite | cytosol | 4.4.1.25 | - | -